1293598.4 (emmamglass/ProbioticsAndWomensHealth): Tyrosine metabolism
Organism: Lacticaseibacillus saniviri JCM 17471 = DSM 24301
3 reactions and 8 genes.
The model file names no subsystems; reactions are grouped by the subsystem or pathway that their identifiers have in BiGG, VMH, KEGG or MetaCyc, so a group may be only a fragment of its pathway.
Gene identifiers with a prefix, such as lfu:HR49_11570, appear to be sequence matches in KEGG and can belong to other species.

- 3,4-Dihydroxymandelaldehyde + NADH + H+ <=> 3,4-Dihydroxyphenylethyleneglycol + NAD in the cytosol. 3,4-Dihydroxyphenylglycolaldehyde Reductase (EC 1.1.1.1), encoded by lfu:HR49_11570 or lpj:JDM1_0090 or lpl:lp_0082 or lcx:LCA12A_0778 or paj:PAJ_1939 or reh:H16_B1699 or lros:LROSL1_0248.
- 3-Fumarylpyruvate + H2O => Pyruvate + H+ + Fumarate in the cytosol. 3-Fumarylpyruvate Fumarylhydrolase (EC 3.7.1.-, 3.7.1.20, 3.7.1.5), encoded by cof:FOZ74_02435.
- 2 p-hydroxyphenylpyruvate + O2 => 2 4-Hydroxyphenylacetate + 2 CO2 in the cytosol. 4-Hydroxyphenylpyruvate:oxygen oxidoreductase (decarboxylating) (EC 1.2.3.13), no gene assigned.

Genes: lfu:HR49_11570, lpj:JDM1_0090, lpl:lp_0082, lcx:LCA12A_0778, paj:PAJ_1939, reh:H16_B1699, lros:LROSL1_0248, cof:FOZ74_02435